De Novo Triacylglycerol Biosynthesis TG(18:2(9Z,12Z)/22:5(7Z,10Z,13Z,16Z,19Z)/22:5(7Z,10Z,13Z,16Z,19Z)) (SMP0024410, PW025285)

Organism: Homo sapiens
Category: Metabolite Pathway / Metabolic

Steps
1. NADH + Dihydroxyacetone phosphate + Hydrogen Ion => NAD + Glycerol 3-phosphate; enzyme: Glycerol-3-phosphate dehydrogenase [NAD(+)], cytoplasmic (GPD1)
2. Linoleoyl-CoA + Glycerol 3-phosphate => Coenzyme A + LPA(18:2(9Z,12Z)/0:0); enzyme: Glycerol-3-phosphate acyltransferase 1, mitochondrial (GPAM)
3. Clupanodonoyl-CoA + LPA(18:2(9Z,12Z)/0:0) => Coenzyme A + PA(18:2(9Z,12Z)/22:5(7Z,10Z,13Z,16Z,19Z)); enzyme: 1-acyl-sn-glycerol-3-phosphate acyltransferase alpha (AGPAT1)
4. PA(18:2(9Z,12Z)/22:5(7Z,10Z,13Z,16Z,19Z)) + Water => Phosphate + DG(18:2(9Z,12Z)/22:5(7Z,10Z,13Z,16Z,19Z)/0:0); enzyme: Phosphatidate phosphatase LPIN1 (LPIN1)
5. Clupanodonoyl-CoA + DG(18:2(9Z,12Z)/22:5(7Z,10Z,13Z,16Z,19Z)/0:0) => Coenzyme A + TG(18:2(9Z,12Z)/22:5(7Z,10Z,13Z,16Z,19Z)/22:5(7Z,10Z,13Z,16Z,19Z)); enzyme: Diacylglycerol O-acyltransferase 1 (DGAT1)

Linked pathways
Glycolysis via Dihydroxyacetone phosphate

Proteins
Glycerol-3-phosphate acyltransferase 1, mitochondrial (GPAM, Q9HCL2); Glycerol-3-phosphate dehydrogenase [NAD(+)], cytoplasmic (GPD1, P21695); 1-acyl-sn-glycerol-3-phosphate acyltransferase alpha (AGPAT1, Q99943); Diacylglycerol O-acyltransferase 1 (DGAT1, O75907); Phosphatidate phosphatase LPIN1 (LPIN1, Q14693)

Metabolites
Clupanodonoyl-CoA; Coenzyme A; DG(18:2(9Z,12Z)/22:5(7Z,10Z,13Z,16Z,19Z)/0:0); Dihydroxyacetone phosphate; Glycerol 3-phosphate; Hydrogen Ion; LPA(18:2(9Z,12Z)/0:0); Linoleoyl-CoA; NAD; NADH; PA(18:2(9Z,12Z)/22:5(7Z,10Z,13Z,16Z,19Z)); Phosphate; TG(18:2(9Z,12Z)/22:5(7Z,10Z,13Z,16Z,19Z)/22:5(7Z,10Z,13Z,16Z,19Z)); Water

Summary
A triglyceride (TG, triacylglycerol, TAG, or triacylglyceride) is an ester derived from glycerol and three fatty acids. Triglycerides are the main constituents of body fat in humans and other animals, as well as vegetable fat. They are also present in the blood to enable the bidirectional transference of adipose fat and blood glucose from the liver, and are a major component of human skin oils. (Wikipedia) De novo biosynthesis of triglycerides is also known as the phosphatidic acid pathway, and it is mainly associated with the liver and adipose tissue. All membrane-localized enzymes are coloured dark green in the image. First, dihydroxyacetone phosphate (or glycerone phosphate) from glycolysis is used by the cytosolic enzyme glycerol-3-phosphate dehydrogenase [NAD(+)] to synthesize sn-glycerol 3-phosphate. Second, the mitochondrial outer membrane enzyme glycerol-3-phosphate acyltransferase esterifies an acyl-group to the sn-1 position of sn-glycerol 3-phosphate to form 1-acyl-sn-glycerol 3-phosphate (lysophosphatidic acid or LPA). The next three steps are localized to the endoplasmic reticulum membrane. The enzyme 1-acyl-sn-glycerol-3-phosphate acyltransferase converts LPA into phosphatidic acid (1,2-diacyl-sn-glycerol 3-phosphate) by esterifying an acyl-group to the sn-2 position of the glycerol backbone. Next, magnesium-dependent phosphatidate phosphatase catalyzes the conversion of phosphatidic acid into diacylglycerol. Last, the enzyme diacylglycerol O-acyltransferase synthesizes triacylglycerol from diacylglycerol and a fatty acyl-CoA.

References
PMID 18238778, PMID 21873652, PMID 16214399, PMID 8944226, PMID 24549054, PMID 7772607, PMID 14702039, PMID 17974005